SRR9205717.asm1 (Gibbons-Lab/2021_microbiome_course_data): Cell Envelope Biosynthesis
Organism: an organism or community that the file does not name
44 reactions and 34 genes.
The model file names no subsystems; reactions are grouped by the subsystem or pathway that their identifiers have in BiGG, VMH, KEGG or MetaCyc, so a group may be only a fragment of its pathway.

1. 3-hydroxyacyl-[acyl-carrier-protein] dehydratase (n-C8:0) (3HAD80), EC 2.3.1.-, 2.3.1.85, 2.3.1.86, 4.2.1.58, 4.2.1.59, 4.2.1.61
   (R)-3-Hydroxyoctanoyl-[acyl-carrier protein] -> H2O + Trans-Oct-2-enoyl-[acyl-carrier protein]  (cytosol)
   Genes: k141_76_68

2. Enoyl-[acyl-carrier-protein] reductase (NADH) (n-C8:0) (EAR80x), EC 2.3.1.-
   H+ + Nicotinamide adenine dinucleotide - reduced + Trans-Oct-2-enoyl-[acyl-carrier protein] -> Nicotinamide adenine dinucleotide + Octanoyl-ACP (n-C8:0ACP)  (cytosol)
   Genes: k141_35_19

3. Fatty-acyl-ACP hydrolase (FA80ACPHi), EC 3.1.2.21
   H2O + Octanoyl-ACP (n-C8:0ACP) -> Acyl carrier protein + H+ + Octanoate (n-C8:0)  (cytosol)

4. Acyl-[acyl-carrier-protein] synthetase  (n-C14:1) (AACPS2), EC 6.2.1.20
   Acyl carrier protein + ATP + Tetradecenoate (n-C14:1) -> AMP + Diphosphate + Cis-tetradec-7-enoyl-[acyl-carrier protein] (n-C14:1)  (cytosol)
   Genes: k141_65_11 or k141_98_283 or (k141_101_171 and k141_65_11) or (k141_31_57 and k141_65_11)

5. Acyl-[acyl-carrier-protein] synthetase  (n-C16:1) (AACPS4)
   Acyl carrier protein + ATP + Hexadecenoate (n-C16:1) -> AMP + Cis-hexadec-9-enoyl-[acyl-carrier protein] (n-C16:1) + Diphosphate  (cytosol)
   Genes: k141_65_11 or k141_98_283 or (k141_101_171 and k141_65_11) or (k141_31_57 and k141_65_11)

6. Acyl-[acyl-carrier-protein] synthetase  (n-C12:0) (AACPS7), EC 6.2.1.
   Acyl carrier protein + ATP + Dodecanoate (n-C12:0) -> AMP + Dodecanoyl-ACP (n-C12:0ACP) + Diphosphate  (cytosol)
   Genes: k141_65_11 or k141_98_283 or (k141_101_171 and k141_65_11) or (k141_31_57 and k141_65_11)

7. Acyl-[acyl-carrier-protein] synthetase  (n-C8:0) (AACPS9), EC 6.2.1.
   Acyl carrier protein + ATP + Octanoate (n-C8:0) -> AMP + Octanoyl-ACP (n-C8:0ACP) + Diphosphate  (cytosol)
   Genes: k141_65_11 or k141_98_283 or (k141_101_171 and k141_65_11) or (k141_31_57 and k141_65_11)

8. D-alanine-D-alanine ligase (reversible) (ALAALAr), EC 6.3.2.4
   2 D-Alanine + ATP <-> ADP + D-Alanyl-D-alanine + H+ + Phosphate  (cytosol)
   Genes: k141_61_153 or k141_65_356

9. UDP-N-acetylmuramoyl-L-alanyl-D-glutamyl-meso-2,6-diaminopimeloyl-D-alanyl-D-alanine synthetase (UGMDDS), EC 6.3.2.10
   D-Alanyl-D-alanine + ATP + UDP-N-acetylmuramoyl-L-alanyl-D-gamma-glutamyl-meso-2,6-diaminopimelate -> ADP + H+ + Phosphate + UDP-N-acetylmuramoyl-L-alanyl-D-glutamyl-meso-2,6-diaminopimeloyl-D-alanyl-D-alanine  (cytosol)
   Genes: k141_65_292

10. Phospho-N-acetylmuramoyl-pentapeptide-transferase (meso-2,6-diaminopimelate) (PAPPT3), EC 2.7.8.13
   Undecaprenyl phosphate + UDP-N-acetylmuramoyl-L-alanyl-D-glutamyl-meso-2,6-diaminopimeloyl-D-alanyl-D-alanine -> Undecaprenyl-diphospho-N-acetylmuramoyl-L-alanyl-D-glutamyl-meso-2,6-diaminopimeloyl-D-alanyl-D-alanine + UMP  (cytosol)
   Genes: k141_65_109

11. UDP-N-acetylglucosamine-N-acetylmuramyl-(pentapeptide)pyrophosphoryl-undecaprenol N-acetylglucosamine transferase (UAGPT3), EC 2.4.1.227
   UDP-N-acetyl-D-glucosamine + Undecaprenyl-diphospho-N-acetylmuramoyl-L-alanyl-D-glutamyl-meso-2,6-diaminopimeloyl-D-alanyl-D-alanine -> H+ + Undecaprenyl-diphospho-N-acetylmuramoyl-(N-acetylglucosamine)-L-ala-D-glu-meso-2,6-diaminopimeloyl-D-ala-D-ala + UDP  (cytosol)
   Genes: k141_65_106

12. Fatty-acid-CoA ligase (decanoate transport via vectoral Co-A coupling) (FACOAL100t2pp)
   ATP [cytosol] + Coenzyme A [cytosol] + Decanoate (n-C10:0) [periplasm] + H+ [periplasm] -> AMP [cytosol] + Decanoyl-CoA (n-C10:0CoA) [cytosol] + H+ [cytosol] + Diphosphate [cytosol]
   Genes: k141_127_352 or k141_65_407 or k141_8_421 or k141_98_283

13. Fatty-acid-CoA thioesterase (decanoate) (FACOAE100), EC 3.1.2.2
   Decanoyl-CoA (n-C10:0CoA) + H2O -> Coenzyme A + Decanoate (n-C10:0) + H+  (cytosol)

14. Fatty-acid-CoA ligase (dodecanoate transport via vectoral Co-A coupling) (FACOAL120t2pp)
   ATP [cytosol] + Coenzyme A [cytosol] + Dodecanoate (n-C12:0) [periplasm] + H+ [periplasm] -> AMP [cytosol] + Dodecanoyl-CoA (n-C12:0CoA) [cytosol] + H+ [cytosol] + Diphosphate [cytosol]
   Genes: k141_127_352 or k141_65_407 or k141_8_421 or k141_98_283

15. Fatty-acid-CoA thioesterase (dodecanoate) (FACOAE120), EC 3.1.2.2
   Dodecanoyl-CoA (n-C12:0CoA) + H2O -> Coenzyme A + Dodecanoate (n-C12:0) + H+  (cytosol)

16. Fatty-acid-CoA ligase (tetradecanoate transport via vectoral Co-A coupling) (FACOAL140t2pp)
   ATP [cytosol] + Coenzyme A [cytosol] + H+ [periplasm] + Tetradecanoate (n-C14:0) [periplasm] -> AMP [cytosol] + H+ [cytosol] + Diphosphate [cytosol] + Tetradecanoyl-CoA (n-C14:0CoA) [cytosol]
   Genes: k141_127_352 or k141_65_407 or k141_8_421 or k141_98_283

17. Fatty-acid-CoA thioesterase (tetradecanoate) (FACOAE140), EC 3.1.2.2
   H2O + Tetradecanoyl-CoA (n-C14:0CoA) -> Coenzyme A + H+ + Tetradecanoate (n-C14:0)  (cytosol)

18. Fatty-acid-CoA ligase (tetradecenoate transport via vectoral Co-A coupling) (FACOAL141t2pp)
   ATP [cytosol] + Coenzyme A [cytosol] + H+ [periplasm] + Tetradecenoate (n-C14:1) [periplasm] -> AMP [cytosol] + H+ [cytosol] + Diphosphate [cytosol] + Tetradecenoyl-CoA (n-C14:1CoA) [cytosol]
   Genes: k141_127_352 or k141_65_407 or k141_8_421 or k141_98_283

19. Fatty-acid-CoA thioesterase (tetradecenoate) (FACOAE141)
   H2O + Tetradecenoyl-CoA (n-C14:1CoA) -> Coenzyme A + H+ + Tetradecenoate (n-C14:1)  (cytosol)

20. Fatty-acid-CoA ligase (hexadecanoate transport via vectoral Co-A coupling) (FACOAL160t2pp)
   ATP [cytosol] + Coenzyme A [cytosol] + H+ [periplasm] + Hexadecanoate (n-C16:0) [periplasm] -> AMP [cytosol] + H+ [cytosol] + Palmitoyl-CoA (n-C16:0CoA) [cytosol] + Diphosphate [cytosol]
   Genes: k141_127_352 or k141_65_407 or k141_8_421 or k141_98_283

21. Fatty-acid-CoA thioesterase (hexadecanoate) (FACOAE160), EC 3.1.2.2, 3.1.2.22
   H2O + Palmitoyl-CoA (n-C16:0CoA) -> Coenzyme A + H+ + Hexadecanoate (n-C16:0)  (cytosol)

22. Fatty-acid-CoA ligase (hexadecenoate transport via vectoral Co-A coupling) (FACOAL161t2pp)
   ATP [cytosol] + Coenzyme A [cytosol] + H+ [periplasm] + Hexadecenoate (n-C16:1) [periplasm] -> AMP [cytosol] + H+ [cytosol] + Hexadecenoyl-CoA (n-C16:1CoA) [cytosol] + Diphosphate [cytosol]
   Genes: k141_127_352 or k141_65_407 or k141_8_421 or k141_98_283

23. Fatty-acid-CoA thioesterase (hexadecenoate) (FACOAE161)
   H2O + Hexadecenoyl-CoA (n-C16:1CoA) -> Coenzyme A + H+ + Hexadecenoate (n-C16:1)  (cytosol)

24. Fatty-acid-CoA ligase (octadecanoate transport via vectoral Co-A coupling) (FACOAL180t2pp)
   ATP [cytosol] + Coenzyme A [cytosol] + H+ [periplasm] + Octadecanoate (n-C18:0) [periplasm] -> AMP [cytosol] + H+ [cytosol] + Diphosphate [cytosol] + Stearoyl-CoA (n-C18:0CoA) [cytosol]
   Genes: k141_127_352 or k141_65_407 or k141_8_421 or k141_98_283

25. Fatty-acid-CoA ligase (octadecenoate transport via vectoral Co-A coupling) (FACOAL181t2pp)
   ATP [cytosol] + Coenzyme A [cytosol] + H+ [periplasm] + Octadecenoate (n-C18:1) [periplasm] -> AMP [cytosol] + H+ [cytosol] + Octadecenoyl-CoA (n-C18:1CoA) [cytosol] + Diphosphate [cytosol]
   Genes: k141_127_352 or k141_65_407 or k141_8_421 or k141_98_283

26. Fatty-acid-CoA thioesterase (octadecenoate) (FACOAE181)
   H2O + Octadecenoyl-CoA (n-C18:1CoA) -> Coenzyme A + H+ + Octadecenoate (n-C18:1)  (cytosol)

27. Fatty-acid-CoA ligase (hexanoate transport via vectoral Co-A coupling) (FACOAL60t2pp)
   ATP [cytosol] + Coenzyme A [cytosol] + H+ [periplasm] + Hexanoate (n-C6:0) [periplasm] -> AMP [cytosol] + H+ [cytosol] + Hexanoyl-CoA (n-C6:0CoA) [cytosol] + Diphosphate [cytosol]
   Genes: k141_127_352 or k141_65_407 or k141_8_421 or k141_98_283

28. Fatty-acid-CoA thioesterase (hexanoate) (FACOAE60)
   H2O + Hexanoyl-CoA (n-C6:0CoA) -> Coenzyme A + H+ + Hexanoate (n-C6:0)  (cytosol)

29. Fatty-acid-CoA ligase (octanoate transport via vectoral Co-A coupling) (FACOAL80t2pp)
   ATP [cytosol] + Coenzyme A [cytosol] + H+ [periplasm] + Octanoate (n-C8:0) [periplasm] -> AMP [cytosol] + H+ [cytosol] + Octanoyl-CoA (n-C8:0CoA) [cytosol] + Diphosphate [cytosol]
   Genes: k141_127_352 or k141_65_407 or k141_8_421 or k141_98_283

30. Glucosamine-1-phosphate N-acetyltransferase (G1PACT), EC 2.3.1.157, 2.3.1.4
   Acetyl-CoA + D-Glucosamine 1-phosphate -> N-Acetyl-D-glucosamine 1-phosphate + Coenzyme A + H+  (cytosol)
   Genes: k141_130_94 or k141_34_59 or k141_61_130

31. UDP-N-acetylglucosamine diphosphorylase (UAGDP), EC 2.7.7.23
   N-Acetyl-D-glucosamine 1-phosphate + H+ + UTP -> Diphosphate + UDP-N-acetyl-D-glucosamine  (cytosol)
   Genes: k141_130_94 or k141_34_59 or k141_61_130

32. UDP-N-acetylglucosamine 1-carboxyvinyltransferase (UAGCVT), EC 2.5.1.7
   Phosphoenolpyruvate + UDP-N-acetyl-D-glucosamine -> Phosphate + UDP-N-acetyl-3-O-(1-carboxyvinyl)-D-glucosamine  (cytosol)
   Genes: k141_40_16

33. UDP-N-acetylenolpyruvoylglucosamine reductase (UAPGR), EC 1.3.1.98
   H+ + Nicotinamide adenine dinucleotide phosphate - reduced + UDP-N-acetyl-3-O-(1-carboxyvinyl)-D-glucosamine -> Nicotinamide adenine dinucleotide phosphate + UDP-N-acetylmuramate  (cytosol)
   Genes: k141_61_12 or k141_98_197

34. UDP-N-acetylmuramoyl-L-alanine synthetase (UAMAS), EC 6.3.2.8
   L-Alanine + ATP + UDP-N-acetylmuramate -> ADP + H+ + Phosphate + UDP-N-acetylmuramoyl-L-alanine  (cytosol)
   Genes: k141_65_105 or k141_65_108

35. UDP-N-acetylmuramoyl-L-alanyl-D-glutamate synthetase (UAMAGS), EC 6.3.2.9
   ATP + D-Glutamate + UDP-N-acetylmuramoyl-L-alanine -> ADP + H+ + Phosphate + UDP-N-acetylmuramoyl-L-alanyl-D-glutamate  (cytosol)
   Genes: k141_65_108

36. UDP-N-acetylmuramoyl-L-alanyl-D-glutamyl-meso-2,6-diaminopimelate synthetase (UAAGDS), EC 6.3.2.13
   Meso-2,6-Diaminoheptanedioate + ATP + UDP-N-acetylmuramoyl-L-alanyl-D-glutamate -> ADP + H+ + Phosphate + UDP-N-acetylmuramoyl-L-alanyl-D-gamma-glutamyl-meso-2,6-diaminopimelate  (cytosol)
   Genes: k141_65_110

37. UTP-glucose-1-phosphate uridylyltransferase (irreversible) (GALUi), EC 2.7.7.64, 2.7.7.9
   D-Glucose 1-phosphate + H+ + UTP -> Diphosphate + UDPglucose  (cytosol)
   Genes: k141_130_94 or k141_23_61

38. Glutamine-fructose-6-phosphate transaminase (GF6PTA), EC 2.6.1.16
   D-Fructose 6-phosphate + L-Glutamine -> D-Glucosamine 6-phosphate + L-Glutamate  (cytosol)
   Genes: k141_98_111

39. Phosphoglucosamine mutase (PGAMT), EC 5.4.2.10
   D-Glucosamine 1-phosphate <-> D-Glucosamine 6-phosphate  (cytosol)
   Genes: k141_35_28 or k141_95_154

40. Glutamate racemase (GLUR), EC 5.1.1.3
   D-Glutamate <-> L-Glutamate  (cytosol)
   Genes: k141_65_367

41. Mannose-1-phosphate guanylyltransferase (GDP) (MAN1PT2), EC 2.7.7.22
   GDP + H+ + D-Mannose 1-phosphate -> GDP-D-mannose + Phosphate  (cytosol)
   Genes: k141_8_422 or k141_98_121 or k141_98_154

42. Myo-inositol 1-phosphatase (MI1PP), EC 3.1.3.25
   H2O + 1D-myo-Inositol 1-phosphate -> Myo-Inositol + Phosphate  (cytosol)
   Genes: k141_8_388

43. Undecaprenyl-diphosphatase (UDCPDP)
   H2O + Undecaprenyl diphosphate -> H+ + Phosphate + Undecaprenyl phosphate  (cytosol)
   Genes: k141_119_112 or k141_99_7

44. Undecaprenyl-diphosphatase (periplasm) (UDCPDPex)
   H2O + Undecaprenyl diphosphate -> H+ + Phosphate + Undecaprenyl phosphate  (extracellular space)
   Genes: k141_119_112